Pathway: Carbon metabolism - Candidatus Nanosynbacter lyticus
KEGG pathway sox01200
Organism: Candidatus Nanosynbacter lyticus (Prokaryotes > Bacteria > Bacteria incertae sedis > Nanosynbacter)
Derived from the reference map by orthology, which does not show that the pathway is active here.
Class: Pathway map

Glycolysis, core module involving three-carbon compounds (module M00002, complete in this genome):
Step 1: Glycerone phosphate <=> D-Glyceraldehyde 3-phosphate. D-Glyceraldehyde 3-phosphate <=> Glycerone phosphate (R01015, EC 5.3.1.1). Catalysed by triosephosphate isomerase (TIM): tpiA (TM7x_02890).
Step 2: D-Glyceraldehyde 3-phosphate <=> 3-Phospho-D-glyceroyl phosphate. D-Glyceraldehyde 3-phosphate + Orthophosphate + NAD+ <=> 3-Phospho-D-glyceroyl phosphate + NADH + H+ (R01061, EC 1.2.1.12). Catalysed by glyceraldehyde 3-phosphate dehydrogenase (phosphorylating): TM7x_02455.
Step 3: 3-Phospho-D-glyceroyl phosphate <=> 3-Phospho-D-glycerate. ATP + 3-Phospho-D-glycerate <=> ADP + 3-Phospho-D-glyceroyl phosphate (R01512, EC 2.7.2.3). Catalysed by phosphoglycerate kinase: pgk (TM7x_02895).
Step 4: 3-Phospho-D-glycerate <=> 2-Phospho-D-glycerate. 2-Phospho-D-glycerate <=> 3-Phospho-D-glycerate (R01518, EC 5.4.2.11). Catalysed by 2,3-bisphosphoglycerate-dependent phosphoglycerate mutase: TM7x_03065.
Step 5: 2-Phospho-D-glycerate <=> Phosphoenolpyruvate. 2-Phospho-D-glycerate <=> Phosphoenolpyruvate + H2O (R00658, EC 4.2.1.11). Catalysed by enolase 1/2/3: eno (TM7x_01645).
Step 6: Phosphoenolpyruvate => Pyruvate. ATP + Pyruvate <=> ADP + Phosphoenolpyruvate (R00200, EC 2.7.1.40). Catalysed by pyruvate kinase: TM7x_02900.

Reductive pentose phosphate cycle (Calvin cycle) (module M00165, partly present):
Step 1: CO2 + D-Ribulose 1,5-bisphosphate => 3-Phospho-D-glycerate. Reaction R00024. No gene is listed for this step.
Step 2: 3-Phospho-D-glycerate <=> 3-Phospho-D-glyceroyl phosphate. Reaction R01512 (pgk), as in step 3 of module M00002.
Step 3: 3-Phospho-D-glyceroyl phosphate <=> D-Glyceraldehyde 3-phosphate. Reaction R01061 (TM7x_02455), as in step 2 of module M00002.
Step 4: D-Glyceraldehyde 3-phosphate <=> Glycerone phosphate. Reaction R01015 (tpiA), as in step 1 of module M00002.
Step 5: D-Glyceraldehyde 3-phosphate + Glycerone phosphate <=> D-Fructose 1,6-bisphosphate. D-Fructose 1,6-bisphosphate <=> Glycerone phosphate + D-Glyceraldehyde 3-phosphate (R01068, EC 4.1.2.13). Catalysed by fructose-bisphosphate aldolase, class II: TM7x_02420.
Step 6: D-Fructose 1,6-bisphosphate => D-Fructose 6-phosphate. Reaction R00762. No gene is listed for this step.
Step 7: D-Fructose 6-phosphate + D-Glyceraldehyde 3-phosphate <=> D-Erythrose 4-phosphate + D-Xylulose 5-phosphate (R01067, EC 2.2.1.1). Catalysed by transketolase: TM7x_02430, TM7x_02435.
Step 8: D-Erythrose 4-phosphate + Glycerone phosphate => Sedoheptulose 1,7-bisphosphate. Sedoheptulose 1,7-bisphosphate <=> Glycerone phosphate + D-Erythrose 4-phosphate (R01829, EC 4.1.2.13). Catalysed by fructose-bisphosphate aldolase, class II: TM7x_02420.
Step 9: From the product of step 7: D-Erythrose 4-phosphate + D-Fructose 6-phosphate <=> Sedoheptulose 7-phosphate + D-Glyceraldehyde 3-phosphate. Reaction R08575. No gene is listed for this step.
Step 10: From the product of step 8: Sedoheptulose 1,7-bisphosphate => Sedoheptulose 7-phosphate. Reaction R01845. No gene is listed for this step.
Step 11: Sedoheptulose 7-phosphate + D-Glyceraldehyde 3-phosphate <=> D-Ribose 5-phosphate + D-Xylulose 5-phosphate (R01641, EC 2.2.1.1). Catalysed by transketolase: TM7x_02430, TM7x_02435.
Step 12: D-Ribose 5-phosphate <=> D-Ribulose 5-phosphate (R01056, EC 5.3.1.6). Catalysed by ribose 5-phosphate isomerase B: TM7x_02445.
Step 13: From the product of step 11: D-Xylulose 5-phosphate <=> D-Ribulose 5-phosphate. D-Ribulose 5-phosphate <=> D-Xylulose 5-phosphate (R01529, EC 5.1.3.1). Catalysed by ribulose-phosphate 3-epimerase: TM7x_02440.
Step 14: D-Ribulose 5-phosphate => D-Ribulose 1,5-bisphosphate. Reaction R01523. No gene is listed for this step.

Further reactions:
* alpha-D-Glucose 6-phosphate <=> D-Fructose 6-phosphate (R13199, EC 5.3.1.9). Catalysed by glucose/mannose-6-phosphate isomerase: TM7x_00195.
* Glycine => L-Serine. 5,10-Methylenetetrahydrofolate + Glycine + H2O <=> Tetrahydrofolate + L-Serine (R00945, EC 2.1.2.1). Catalysed by glycine hydroxymethyltransferase: glyA (TM7x_02970).
* (S)-Malate <=> Pyruvate. (S)-Malate + NAD+ <=> Pyruvate + CO2 + NADH + H+ (R00214, EC 1.1.1.38). Catalysed by malate dehydrogenase (oxaloacetate-decarboxylating): TM7x_02325.
* 10-Formyltetrahydrofolate => 5,10-Methenyltetrahydrofolate. 5,10-Methenyltetrahydrofolate + H2O <=> 10-Formyltetrahydrofolate + H+ (R01655, EC 3.5.4.9). Catalysed by methylenetetrahydrofolate dehydrogenase (NADP+) / methenyltetrahydrofolate cyclohydrolase: TM7x_02930.
* 5,10-Methenyltetrahydrofolate => 5,10-Methylenetetrahydrofolate. 5,10-Methylenetetrahydrofolate + NADP+ <=> 5,10-Methenyltetrahydrofolate + NADPH (R01220, EC 1.5.1.5). Catalysed by methylenetetrahydrofolate dehydrogenase (NADP+) / methenyltetrahydrofolate cyclohydrolase: TM7x_02930.
* alpha-D-Glucose 6-phosphate <=> beta-D-Fructose 6-phosphate (R02740, EC 5.3.1.9). Catalysed by glucose/mannose-6-phosphate isomerase: TM7x_00195.
* Ammonia => Carbamoyl phosphate. ATP + Ammonia + HCO3- <=> ADP + Carbamoyl phosphate + H2O (R00150, EC 2.7.2.2). Catalysed by carbamate kinase: TM7x_03425.

Modules complete in this genome:
* Glycolysis, core module involving three-carbon compounds (M00002)
